One subsystem of "'Nostoc azollae' 0708" (bernardnguyen/RetSynth), a genome-scale metabolic model of 'Nostoc azollae' 0708: 8 reactions and 9 genes.
The model file names no subsystems; reactions are grouped by the subsystem or pathway that their identifiers have in BiGG, VMH, KEGG or MetaCyc, so a group may be only a fragment of its pathway.

1. (S)-malate:NAD+ oxidoreductase, EC 1.1.1.299, 1.1.1.37
   NAD + L-Malate ⇌ NADH + Oxaloacetate + H+  (cytosol)
   Genes: (551115_._6_._peg_._4481 or 551115_._6_._peg_._4482) or (551115_._6_._peg_._4481 or 551115_._6_._peg_._4482)

2. acetyl-CoA:oxaloacetate C-acetyltransferase (thioester-hydrolysing), EC 2.3.3.1, 2.3.3.16, 2.3.3.3
   H2O + Acetyl-CoA + Oxaloacetate → CoA + H+ + Citrate  (cytosol)
   Genes: 551115_._6_._peg_._530 or 551115_._6_._peg_._5650

3. citrate hydro-lyase (cis-aconitate-forming), EC 4.2.1.3, 4.2.1.4
   Citrate ⇌ H2O + cis-Aconitate  (cytosol)
   Genes: 551115_._6_._peg_._5180

4. isocitrate hydro-lyase (cis-aconitate-forming), EC 4.2.1.3
   Isocitrate ⇌ H2O + cis-Aconitate  (cytosol)
   Genes: 551115_._6_._peg_._5180

5. Succinate:CoA ligase (ADP-forming), EC 6.2.1.5
   ATP + CoA + Succinate ⇌ ADP + Phosphate + Succinyl-CoA  (cytosol)
   Genes: 551115_._6_._peg_._1575 and 551115_._6_._peg_._1576

6. (S)-malate hydro-lyase (fumarate-forming), EC 4.2.1.2
   L-Malate ⇌ H2O + Fumarate  (cytosol)
   Genes: 551115_._6_._peg_._3552

7. Isocitrate:NADP+ oxidoreductase (decarboxylating), EC 1.1.1.42
   NADP + Isocitrate ⇌ NADPH + H+ + Oxalosuccinate  (cytosol)
   Genes: 551115_._6_._peg_._1651

8. oxalosuccinate carboxy-lyase (2-oxoglutarate-forming), EC 1.1.1.42, 4.1.1.-
   H+ + Oxalosuccinate → CO2 + 2-Oxoglutarate  (cytosol)
   Genes: 551115_._6_._peg_._1651

Genes: 551115_._6_._peg_._1651, 551115_._6_._peg_._4481, 551115_._6_._peg_._4482, 551115_._6_._peg_._1575, 551115_._6_._peg_._1576, 551115_._6_._peg_._3552, 551115_._6_._peg_._5180, 551115_._6_._peg_._530, 551115_._6_._peg_._5650

Subsystem: Citrate cycle (TCA cycle)